# Pentose and glucuronate interconversions - Burkholderia mallei ATCC 23344
KEGG pathway bma00040
Organism: Burkholderia mallei ATCC 23344 (Prokaryotes > Bacteria > Betaproteobacteria > Burkholderia)
Derived from the reference map by orthology, which does not show that the pathway is active here.
Class: Metabolism > Carbohydrate metabolism

## Reactions
- UDP-glucose <=> UDP-glucuronate. UDP-glucose + H2O + 2 NAD+ <=> UDP-glucuronate + 2 NADH + 2 H+ (R00286, EC 1.1.1.22). Catalysed by UDPglucose 6-dehydrogenase: ugd (BMA0423).
- Xylitol <=> D-Xylulose. Xylitol + NAD+ <=> D-Xylulose + NADH + H+ (R01896, EC 1.1.1.9). Catalysed by D-xylulose reductase: BMAA1076.
- D-Xylulose <=> D-Xylulose 5-phosphate. ATP + D-Xylulose <=> ADP + D-Xylulose 5-phosphate (R01639, EC 2.7.1.17). Catalysed by xylulokinase: xylB-1 (BMA0343), xylB-2 (BMAA1079).
- D-Glucose 1-phosphate => UDP-glucose. UTP + D-Glucose 1-phosphate <=> Diphosphate + UDP-glucose (R00289, EC 2.7.7.9). Catalysed by UTP--glucose-1-phosphate uridylyltransferase: galU-1 (BMA0926), galU-2 (BMAA1702).
- D-Fructuronate <=> D-Mannonate. D-Mannonate + NAD+ <=> D-Fructuronate + NADH + H+ (R02454, EC 1.1.1.57). Catalysed by fructuronate reductase: BMAA0768.
- D-Mannonate <=> 2-Dehydro-3-deoxy-D-gluconate. D-Mannonate <=> 2-Dehydro-3-deoxy-D-gluconate + H2O (R05606, EC 4.2.1.8). Catalysed by mannonate dehydratase: BMAA0766.
- L-Gulonate <=> D-Fructuronate. L-Gulonate + NAD+ <=> D-Fructuronate + NADH + H+ (R10848, EC 1.1.1.380). Catalysed by L-gulonate 5-dehydrogenase: BMAA0765.
- D-Xylose => D-Xylonolactone. D-Xylose + NAD+ <=> D-Xylonolactone + NADH + H+ (R01429, EC 1.1.1.175). Catalysed by D-xylose 1-dehydrogenase: BMA2483.
- 2,5-Dioxopentanoate => 2-Oxoglutarate. 2,5-Dioxopentanoate + NADP+ + H2O <=> 2-Oxoglutarate + NADPH + H+ (R00264, EC 1.2.1.26). Catalysed by 2,5-dioxopentanoate dehydrogenase: BMAA0035, BMAA1422.
- D-Ribulose 5-phosphate <=> D-Xylulose 5-phosphate (R01529, EC 5.1.3.1). Catalysed by ribulose-phosphate 3-epimerase: rpe (BMAA0535).
- D-Ribulose <=> D-Ribulose 5-phosphate. ATP + D-Ribulose <=> ADP + D-Ribulose 5-phosphate (R01526, EC 2.7.1.16). Catalysed by ribulokinase: BMA1194.
- D-Ribulose 1-phosphate <=> Glycerone phosphate + Glycolaldehyde (R12696, EC 4.1.2.17). Catalysed by L-fuculose-phosphate aldolase: BMA1957.
- L-Ribulose <=> L-Ribulose 5-phosphate. ATP + L-Ribulose <=> ADP + L-Ribulose 5-phosphate (R02439, EC 2.7.1.16). Catalysed by ribulokinase: BMA1194.
- D-Arabitol <=> D-Xylulose. D-Arabitol + NAD+ <=> D-Xylulose + NADH + H+ (R05604, EC 1.1.1.11). Catalysed by D-arabinitol 4-dehydrogenase: BMA0344.
